One subsystem of Tepidimicrobiaceae_MAG_08__testmultiplegenomes_RAST_fbamodel_SEED_model (TheMEMOLab/SalmonMicrobialGenomeAtlas_SMGA), a genome-scale metabolic model of an organism or community that the file does not name: 6 reactions and 4 genes.
The model file names no subsystems; reactions are grouped by the subsystem or pathway that their identifiers have in BiGG, VMH, KEGG or MetaCyc, so a group may be only a fragment of its pathway.

reaction | equation | compartment | EC | gene rule | PMID
Methylmalonyl CoA CoA carbonylmutase | Succinyl-CoA -> L-methylmalonyl-CoA | cytosol_0 | 5.4.99.2 | Tepidimicrobiaceae_MAG_08__testmultiplegenomes.RAST.CDS.96 | -
Methylmalonyl CoA epimerase | L-methylmalonyl-CoA <-> D-methylmalonyl-CoA | cytosol_0 | 5.1.99.1 | Tepidimicrobiaceae_MAG_08__testmultiplegenomes.RAST.CDS.93 | -
Propanoyl-CoA:carbon-dioxide ligase (ADP-forming) | ATP + Propionyl-CoA + H2CO3 -> ADP + Phosphate + H+ + D-methylmalonyl-CoA | cytosol_0 | 6.4.1.3 | Tepidimicrobiaceae_MAG_08__testmultiplegenomes.RAST.CDS.92 | -
L-Isoleucine:2-oxoglutarate aminotransferase | 2-Oxoglutarate + L-Isoleucine <-> L-Glutamate + 3MOP | cytosol_0 | 2.6.1.42 | Tepidimicrobiaceae_MAG_08__testmultiplegenomes.RAST.CDS.1863 | -
L-Valine:2-oxoglutarate aminotransferase | 2-Oxoglutarate + L-Valine <-> L-Glutamate + 3-Methyl-2-oxobutanoate | cytosol_0 | 2.6.1.42, 2.6.1.6 | Tepidimicrobiaceae_MAG_08__testmultiplegenomes.RAST.CDS.1863 | -
L-Leucine:2-oxoglutarate aminotransferase | 2-Oxoglutarate + L-Leucine <-> L-Glutamate + 4MOP | cytosol_0 | 2.6.1.42, 2.6.1.6, 2.6.1.67 | Tepidimicrobiaceae_MAG_08__testmultiplegenomes.RAST.CDS.1863 | -

Subsystem: Valine, leucine and isoleucine degradation